Cardiolipin Biosynthesis CL(a-13:0/a-13:0/18:2(9Z,11Z)/a-21:0) (SMP0043648, PW044552)

Organism: Homo sapiens
Category: Disease

Description:
Cardiolipin (CL) is an important component of the inner mitochondrial membrane where it constitutes about 20% of the total lipid composition. It is essential for the optimal function of numerous enzymes that are involved in mitochondrial energy metabolism. (Wikipedia) Cardiolipin biosynthesis occurs mainly in the mitochondria, but there also exists an alternative synthesis route for CDP-diacylglycerol that takes place in the endoplasmic reticulum. This second route may supplement this pathway. All membrane-localized enzymes are coloured dark green in the image. First, dihydroxyacetone phosphate (or glycerone phosphate) from glycolysis is used by the cytosolic enzyme glycerol-3-phosphate dehydrogenase [NAD(+)] to synthesize sn-glycerol 3-phosphate. Second, the mitochondrial outer membrane enzyme glycerol-3-phosphate acyltransferase esterifies an acyl-group to the sn-1 position of sn-glycerol 3-phosphate to form 1-acyl-sn-glycerol 3-phosphate (lysophosphatidic acid or LPA). Third, the enzyme 1-acyl-sn-glycerol-3-phosphate acyltransferase converts LPA into phosphatidic acid (PA or 1,2-diacyl-sn-glycerol 3-phosphate) by esterifying an acyl-group to the sn-2 position of the glycerol backbone. PA is then transferred to the inner mitochondrial membrane to continue cardiolipin synthesis. Fourth, magnesium-dependent phosphatidate cytidylyltransferase catalyzes the conversion of PA into CDP-diacylglycerol. Fifth, CDP-diacylglycerol--glycerol-3-phosphate 3-phosphatidyltransferase synthesizes phosphatidylglycerophosphate (PGP). Sixth, phosphatidylglycerophosphatase and protein-tyrosine phosphatase dephosphorylates PGP to form phosphatidylglycerol (PG). Last, cardiolipin synthase catalyzes the synthesis of cardiolipin by transferring a phosphatidyl group from a second CDP-diacylglycerol to PG. It requires a divalent metal cation cofactor. Newly synthesized cardiolipins undergo remodeling, a process carried out by the enzyme tafazzin. A mutated tafazzin gene disrupts this post-synthetic remodeling and causes Barth syndrome (BTHS), an X-linked human disease (PMID: 16973164). BTHS patients seem to lack acyl specificity and consequently, many potential cardiolipin species can exist (PMID: 16226238).

Proteins:
Phosphatidate cytidylyltransferase 2 (CDS2, O95674); Cardiolipin synthase (CRLS1, Q9UJA2); CDP-diacylglycerol--glycerol-3-phosphate 3-phosphatidyltransferase, mitochondrial (PGS1, Q32NB8); Glycerol-3-phosphate acyltransferase 1, mitochondrial (GPAM, Q9HCL2); Glycerol-3-phosphate dehydrogenase [NAD(+)], cytoplasmic (GPD1, P21695); Phosphatidylglycerophosphatase and protein-tyrosine phosphatase 1 (PTPMT1, Q8WUK0); 1-acyl-sn-glycerol-3-phosphate acyltransferase epsilon (AGPAT5, Q9NUQ2)

Metabolites:
Anteisotridecanoyl-CoA; CDP-DG(18:2(9Z,11Z)/a-21:0); CDP-DG(a-13:0/a-13:0); CL(a-13:0/a-13:0/18:2(9Z,11Z)/a-21:0); Coenzyme A; Cytidine monophosphate; Cytidine triphosphate; Dihydroxyacetone phosphate; Glycerol 3-phosphate; Hydrogen Ion; LPA(a-13:0/0:0); NAD; NADH; PA(a-13:0/a-13:0); PG(a-13:0/a-13:0); PGP(a-13:0/a-13:0); Phosphate; Pyrophosphate; Water

Steps:
1. NADH + Dihydroxyacetone phosphate + Hydrogen Ion => NAD + Glycerol 3-phosphate; catalysed by Glycerol-3-phosphate dehydrogenase [NAD(+)], cytoplasmic (GPD1)
2. Anteisotridecanoyl-CoA + Glycerol 3-phosphate => Coenzyme A + LPA(a-13:0/0:0); catalysed by Glycerol-3-phosphate acyltransferase 1, mitochondrial (GPAM)
3. Anteisotridecanoyl-CoA + LPA(a-13:0/0:0) => Coenzyme A + PA(a-13:0/a-13:0); catalysed by 1-acyl-sn-glycerol-3-phosphate acyltransferase epsilon (AGPAT5)
4. Cytidine triphosphate + PA(a-13:0/a-13:0) => CDP-DG(a-13:0/a-13:0) + Pyrophosphate; catalysed by Phosphatidate cytidylyltransferase 2 (CDS2); EC 2.7.7.41
5. CDP-DG(a-13:0/a-13:0) + Glycerol 3-phosphate => Cytidine monophosphate + PGP(a-13:0/a-13:0); catalysed by CDP-diacylglycerol--glycerol-3-phosphate 3-phosphatidyltransferase, mitochondrial (PGS1); EC 2.7.8.5
6. Water + PGP(a-13:0/a-13:0) => Phosphate + PG(a-13:0/a-13:0); catalysed by Phosphatidylglycerophosphatase and protein-tyrosine phosphatase 1 (PTPMT1)
7. PG(a-13:0/a-13:0) + CDP-DG(18:2(9Z,11Z)/a-21:0) => Cytidine monophosphate + CL(a-13:0/a-13:0/18:2(9Z,11Z)/a-21:0); catalysed by Cardiolipin synthase (CRLS1)

Linked pathways:
Glycolysis via Dihydroxyacetone phosphate

References:
PMID 16678169, PMID 21173190, PMID 22409430, PMID 18238778, PMID 16460752, PMID 24549054, PMID 7772607, PMID 14702039, PMID 17974005